pyruvate fermentation to propanoate II (acrylate pathway) in Brevundimonas naejangsanensis
Subsystem of Brevundimonas-naejangsanensis (paromita98/RECONSTRUCTION-OF-GENOME-SCALE-METABOLIC-MODEL), a genome-scale metabolic model of Brevundimonas naejangsanensis. It holds 4 reactions and 4 genes.

1. lactoyl-CoA:propanoate CoA-transferase, EC 2.8.3.1
   Propionate + Lactoyl-CoA ⇌ H+ + L-Lactate + Propionyl-CoA  (cytosol)

2. Acetyl-CoA:propanoate CoA-transferase, EC 2.8.3.1
   Acetyl-CoA + Propionate ⇌ Acetate + Propionyl-CoA  (cytosol)

3. rxn03798, EC 2.8.3.1
   Acetate + Lactoyl-CoA ⇌ H+ + L-Lactate + Acetyl-CoA  (cytosol)

4. acryloyl-CoA reductase, EC 1.3.1.95
   NADH + Acrylyl-CoA → NAD + Propionyl-CoA  (cytosol)
   Genes: NZ_CP032707_1_199520_200623 or NZ_CP032707_1_2055325_2054180 or NZ_CP032707_1_2957480_2956314 or NZ_CP032707_1_605490_606539